One subsystem of L_lactis_NZ9000 (DriesClose/Validation-PaRMMoSaHN), a genome-scale metabolic model of an organism or community that the file does not name: 24 reactions and 4 genes.

1. acetyl-CoA:oxaloacetate C-acetyltransferase (thioester-hydrolysing), EC 2.3.3.3, 2.3.3.16, 2.3.3.1, 4.1.3.7
   H2O + Acetyl-CoA + Oxaloacetate → H+ + CoA + Citrate  (cytosol)
   Genes: KDHFCO_03375
   KEGG R00351; MetaNetX MNXR96920

2. citrate hydroxymutase, EC 4.2.1.3, 4.2.1.4
   Citrate ⇌ Isocitrate  (cytosol)
   Genes: KDHFCO_03380
   KEGG R01324; MetaNetX MNXR95384

3. Isocitrate:NADP+ oxidoreductase (decarboxylating), EC 1.1.1.42
   NADP + Isocitrate → CO2 + 2-Oxoglutarate + NADPH  (cytosol)
   Genes: KDHFCO_03385
   KEGG R00267; MetaNetX MNXR100781

4. Isocitrate:NADP+ oxidoreductase (decarboxylating), EC 1.1.1.42
   NADP + Isocitrate ⇌ H+ + NADPH + Oxalosuccinate  (cytosol)
   Genes: KDHFCO_03385
   KEGG R01899; MetaNetX MNXR105340

5. oxalosuccinate carboxy-lyase (2-oxoglutarate-forming), EC 1.1.1.42
   H+ + Oxalosuccinate → CO2 + 2-Oxoglutarate  (cytosol)
   Genes: KDHFCO_03385
   KEGG R00268; MetaNetX MNXR105305

6. Isocitrate:NADP+ oxidoreductase, EC 1.1.1.42
   NADP + D-threo-Isocitric acid ⇌ H+ + NADPH + Oxalosuccinate  (cytosol)
   Genes: KDHFCO_03385

7. Isocitrate:NADP+ oxidoreductase, EC 1.1.1.42
   NADP + D-erythro-Isocitric acid ⇌ H+ + NADPH + Oxalosuccinate  (cytosol)
   Genes: KDHFCO_03385

8. isocitrate hydro-lyase (cis-aconitate-forming), EC 4.2.1.3, 4.2.1.4
   Isocitrate ⇌ H2O + cis-Aconitate  (cytosol)
   Genes: KDHFCO_03380
   KEGG R01900; MetaNetX MNXR95387

9. citrate hydro-lyase (cis-aconitate-forming), EC 4.2.1.3, 4.2.1.4
   Citrate ⇌ H2O + cis-Aconitate  (cytosol)
   Genes: KDHFCO_03380
   KEGG R01325; MetaNetX MNXR95386

10. isocitrate hydro-lyase (cis-aconitate-forming), EC 4.2.1.3, 4.2.1.4
   D-threo-Isocitric acid ⇌ H2O + cis-Aconitate  (cytosol)
   Genes: KDHFCO_03380

11. isocitrate hydro-lyase (cis-aconitate-forming), EC 4.2.1.3, 4.2.1.4
   D-erythro-Isocitric acid ⇌ H2O + cis-Aconitate  (cytosol)
   Genes: KDHFCO_03380

12. citrate hydroxymutase, EC 4.2.1.3, 4.2.1.4
   Citrate ⇌ D-threo-Isocitric acid  (cytosol)
   Genes: KDHFCO_03380

13. Isocitrate:NADP+ oxidoreductase (decarboxylating), EC 1.1.1.42
   NADP + D-threo-Isocitric acid → CO2 + 2-Oxoglutarate + NADPH  (cytosol)
   Genes: KDHFCO_03385

14. citrate hydroxymutase, EC 4.2.1.3, 4.2.1.4
   Citrate ⇌ D-erythro-Isocitric acid  (cytosol)
   Genes: KDHFCO_03380

15. Isocitrate:NADP+ oxidoreductase (decarboxylating), EC 1.1.1.42
   NADP + D-erythro-Isocitric acid → CO2 + 2-Oxoglutarate + NADPH  (cytosol)
   Genes: KDHFCO_03385

16. (S)-malate hydro-lyase (fumarate-forming), EC 4.2.1.2
   L-Malate ⇌ H2O + Fumarate  (cytosol)
   KEGG R01082; MetaNetX MNXR99705

17. fumarate reductase, EC 1.3.5.1
   Fumarate + Menaquinol 8 → Succinate + Menaquinone 8  (cytosol)
   Genes: KDHFCO_02040

18. Succinate:CoA ligase (ADP-forming), EC 6.2.1.5
   ATP + CoA + Succinate ⇌ Phosphate + ADP + Succinyl-CoA  (cytosol)
   KEGG R00405; MetaNetX MNXR104635

19. fumarate reductase complex (i.e. FRD, involved in anaerobic respiration, repressed in aerobic respiration), EC 1.3.5.1
   Succinate + Ubiquinone-8 → Fumarate + Ubiquinol-8  (cytosol)

20. fumarate reductase, EC 1.3.5.1
   Fumarate + 2-Demethylmenaquinol 8 → Succinate + 2-Demethylmenaquinone 8  (cytosol)
   Genes: KDHFCO_02040

21. Succinic dehydrogenase, EC 1.3.5.1
   Succinate + Ubiquinone-6 → Fumarate + Ubiquinol-6  (cytosol)

22. succinate dehydrogenase (menaquinol 7:0 proton), EC 1.3.5.1
   Fumarate [cytosol] + mql7 [extracellular space] ⇌ Succinate [cytosol] + Menaquinone 7 [extracellular space]
   Genes: KDHFCO_02040

23. succinate dehydrogenase (methylmenaquinol 7: 0proton), EC 1.3.5.1
   Fumarate [cytosol] + methymenaquinol 7 [extracellular space] → Succinate [cytosol] + methylmenaquinone 7 [extracellular space]
   Genes: KDHFCO_02040

24. Itaconate:CoA ligase (ADP-forming), EC 6.2.1.5
   H+ + ATP + CoA + Itaconate ⇌ Phosphate + ADP + Itaconyl-CoA  (cytosol)
   KEGG R02404; MetaNetX MNXR100884

Subsystem: TCA cycle V (2-oxoglutarate synthase)